AGORA 1.03 Dialister invisus DSM 15470: genome-scale metabolic model of Dialister invisus DSM 15470
AGORA reconstructs the metabolism of human gut microbes semi-automatically (Magnusdottir et al. 2017, PMID 27893703).

The model has 964 reactions, 902 metabolites and 499 genes. Metabolites by compartment: cytosol 788, extracellular space 114.

Subsystems (reactions, genes):
- Transport, extracellular: 124, 59
- Exchange/demand reaction: 121, 106
- Fatty acid synthesis: 107, 5
- Glycerophospholipid metabolism: 93, 10
- Nucleotide interconversion: 58, 22
- Cell wall biosynthesis: 31, 18
- Folate metabolism: 30, 18
- Lipopolysaccharide biosynthesis: 30, 14
- Vitamin B12 metabolism: 29, 26
- Glycolysis/gluconeogenesis: 20, 20
- Peptide metabolism: 18, 2
- Arginine and proline metabolism: 14, 12
- Vitamin B2 metabolism: 14, 12
- Pyrimidine synthesis: 14, 18
- Terpenoid backbone biosynthesis: 13, 6
- Pentose phosphate pathway: 13, 12
- NAD metabolism: 13, 12
- Citric acid cycle: 12, 10
- Pyruvate metabolism: 11, 8
- Purine synthesis: 11, 10
- Glycine, serine, alanine, and threonine metabolism: 11, 10
- CoA synthesis: 10, 8
- Methionine and cysteine metabolism: 10, 9
- Pyrimidine catabolism: 10, 8
- Propanoate metabolism: 9, 7
- Aminosugar metabolism: 9, 11
- Valine, leucine, and isoleucine metabolism: 8, 1
- Alanine and aspartate metabolism: 8, 8
- Vitamin B6 metabolism: 7, 6
- Thiamine metabolism: 7, 4
- Phenylalanine metabolism: 7, 7
- Lysine metabolism: 6, 4
- Biotin metabolism: 6, 6
- Pentose and glucuronate interconversions: 5, 5
- Heme synthesis: 5, 5
- Ubiquinone and other terpenoid-quinone biosynthesis: 5, 0
- Glutamate metabolism: 5, 4
- Nucleotide salvage pathway: 4, 3
- Reactions with no subsystem: 4, 10
- Galactose metabolism: 4, 7
- Cholesterol metabolism: 4, 3
- Purine catabolism: 3, 4
- Tetrahydrobiopterin metabolism: 3, 2
- Fructose and mannose metabolism: 3, 3
- Urea cycle: 3, 5
- Tryptophan metabolism: 3, 2
- Aminobenzoate degradation: 2, 3
- Fatty acid oxidation: 2, 3
- Glutathione metabolism: 2, 2
- Histidine metabolism: 2, 3
- Starch and sucrose metabolism: 2, 2
- Nucleotide sugar metabolism: 2, 0
- tRNA Charging: 2, 2
- Tyrosine metabolism: 2, 3
- ROS detoxification: 2, 4
- Benzoate degradation: 1, 1
- beta-Alanine metabolism: 1, 1
- Butanoate metabolism: 1, 1
- Inositol phosphate metabolism: 1, 1
- Miscellaneous: 1, 0
- Nitrogen metabolism: 1, 2
- Unassigned: 1, 4
- Glyoxylate and dicarboxylate metabolism: 1, 2
- Oxidative phosphorylation: 1, 1
- Others: 1, 1
- Sulfur metabolism: 1, 1

Biomass reaction biomass310: 0.0030965 10-Formyltetrahydrofolate + 0.0030965 2-Demethylmenaquinone 8 + 0.0030965 5-Methyltetrahydrofolate + 0.0030965 acyl carrier protein + 0.025011 Peptidoglycan polymer (n subunits) + 0.0030965 Adenosylcobalamin + 0.42793 L-alanine + 0.0030965 S-Adenosyl-L-methionine + 0.2467 L-argininium(1+) + 0.20083 L-asparagine + 0.20083 L-aspartate(1-) + 40.1102 ATP + 0.0030965 calcium(2+) + 0.0030965 Chloride + 0.010648 cardiolipin (tetraoctadecanoyl, n-C18:0) + 0.010648 cardiolipin (14-methyl-hexadecanoyl, anteiso-C17) + 0.010648 cardiolipin (15-methyl-hexadecanoyl, iso-C17) + 0.0030965 Coenzyme A + 0.0030965 Co2+ + 0.025011 core oligosaccharide lipid A + 0.084104 CTP + 0.0030965 Cu2+ + 0.076146 L-cysteine + 0.017465 dATP + 0.014578 dCTP + 0.014578 dGTP + DNA replication + 0.017465 dTTP + 0.0030965 Flavin adenine dinucleotide oxidized + 0.0030965 Fe2+ + 0.0030965 Fe3+ + 0.21909 L-glutamine + 0.21909 L-glutamate(1-) + 0.50987 Glycine + 0.0030965 Reduced glutathione + 0.13541 GTP + 35.5403 Water + 0.079264 L-histidine + 0.2418 L-isoleucine + 0.0030965 potassium + 0.37539 L-leucine + 0.28544 L-lysinium(1+) + 0.1278 L-methionine + 0.0030965 magnesium + 0.0030965 Mn2+ + 0.0030965 Menaquinone 8 + 0.0030965 Nicotinamide adenine dinucleotide + 0.0030965 Nicotinamide adenine dinucleotide phosphate + 0.010648 phosphatidylethanolamine (dioctadecanoyl, n-C18:0) + 0.010648 Phosphatidylethanolamine (14-methyl-hexadecanoyl, anteiso-C17) + 0.010648 Phosphatidylethanolamine (15-methyl-hexadecanoyl, iso-C17) + 0.010648 Phosphatidylglycerol (dioctadecanoyl, n-C18:0) + 0.010648 Phosphatidylglycerol (14-methyl-hexadecanoyl, anteiso-C17) + 0.010648 Phosphatidylglycerol (15-methyl-hexadecanoyl, iso-C17) + 0.15452 L-phenylalanine + 0.0030965 Protoheme + 0.18435 L-proline + Protein biosynthesis + 0.0030965 Putrescine + 0.0030965 Pyridoxal 5-phosphate + 0.0030965 Ubiquinone-8 + 0.0030965 Riboflavin + RNA transcription + 0.17946 L-serine + 0.0030965 Siroheme + 0.0030965 sulfate + 0.0030965 Spermidine + 0.0030965 5,6,7,8-Tetrahydrofolate + 0.0030965 Thiamine diphosphate + 0.21107 L-threonine + 0.047202 L-tryptophan + 0.12068 L-tyrosine + 0.025011 Undecaprenyl diphosphate + 0.090832 UTP + 0.35223 L-valine + 0.0030965 Zinc => 0.025011 Peptidoglycan polymer (n-1 subunits) + 40 ADP + 0.0030965 apoprotein + Produced biomass + 0.0030965 Cobinamide + 0.0030965 5,6-Dimethylbenzimidazole + 40 proton + 39.9969 hydrogenphosphate + 0.4846 Diphosphate